Lactobacillus curvatus strain RI-198 (Tjmoutinho/Lactobacillus): Retinol metabolism
Organism: Latilactobacillus curvatus
4 reactions and 4 genes.
The model file names no subsystems; reactions are grouped by the subsystem or pathway that their identifiers have in BiGG, VMH, KEGG or MetaCyc, so a group may be only a fragment of its pathway.

- Palmitoyl-CoA + Retinol ⇌ CoA + Retinol palmitate in the cytosol. Palmitoyl-CoA:retinol O-acyltransferase (EC 2.3.1.76), encoded by 28038__SBML_DOT!SBML_DOT__peg_._198.
- Retinol + Acyl-CoA ⇌ CoA + H+ + Retinyl ester in the cytosol. Acyl-CoA:retinol O-acyltransferase (EC 2.3.1.76), encoded by 28038__SBML_DOT!SBML_DOT__peg_._198.
- NAD + Retinol ⇌ NADH + H+ + Retinal in the cytosol. Retinol:NAD+ oxidoreductase (EC 1.1.1.1, 1.1.1.105), encoded by 28038__SBML_DOT!SBML_DOT__peg_._1092 or 28038__SBML_DOT!SBML_DOT__peg_._1671 or 28038__SBML_DOT!SBML_DOT__peg_._858.
- Palmitoyl-CoA + 11-cis-Retinol ⇌ CoA + 11-cis-Retinyl palmitate in the cytosol. Palmitoyl-CoA:retinol O-acyltransferase (EC 2.3.1.76), encoded by 28038__SBML_DOT!SBML_DOT__peg_._198.

Genes: 28038__SBML_DOT!SBML_DOT__peg_._198, 28038__SBML_DOT!SBML_DOT__peg_._1092, 28038__SBML_DOT!SBML_DOT__peg_._1671, 28038__SBML_DOT!SBML_DOT__peg_._858